2702.489 (emmamglass/bacterialvaginosis_interactions): Transport
Organism: Gardnerella vaginalis
66 reactions.
The model file names no subsystems; reactions are grouped by the subsystem or pathway that their identifiers have in BiGG, VMH, KEGG or MetaCyc, so a group may be only a fragment of its pathway.

reaction | equation | compartment | EC | gene rule | PMID
rxn30269_c: Dipeptide transport (ala-gln) | L-ala-L-gln [extracellular] <=> L-ala-L-gln [cytosol] | several | - | - | -
rxn29219_c: TRANS-RXN0-479.cp | Selenite [extracellular] + H2O [extracellular] + ATP [cytosol] <=> ADP [cytosol] + Phosphate [cytosol] + H+ [cytosol] + Selenite [cytosol] | several | - | - | -
rxn08921_c: magnesium (Mg+2) transport in/out via proton antiport (periplasm) | 2 H+ [extracellular] + Mg [extracellular] <=> 2 H+ [cytosol] + Mg [cytosol] | several | - | - | -
rxn13752_c: Tetrathionate Reductase | Tetrathionate [extracellular] + methymenaquinol 7 [extracellular] <=> methylmenaquinone 7 [cytosol] + 2 H2S2O3 [cytosol] | several | - | - | -
rxn30532_c: Trithionate Reductase | Trithionate [extracellular] + Ubiquinol-8 [extracellular] <=> Sulfite [cytosol] + H2S2O3 [cytosol] + Ubiquinone-8 [cytosol] | several | - | - | -
rxn13703_c: Fe (III) Reductase (methylmenaquinone 7: 2H per 2 e-) | 2 fe3 [extracellular] + methymenaquinol 7 [extracellular] <=> 2 Fe2+ [cytosol] + 2 H+ [cytosol] + methylmenaquinone 7 [cytosol] | several | - | - | -
rxn13679_c: Co(III) Reductase: S. oneidensis | methymenaquinol 7 [extracellular] + 2 Co3+ [extracellular] <=> 2 H+ [cytosol] + 2 Co2+ [cytosol] + methylmenaquinone 7 [cytosol] | several | - | - | -
rxn08240_c: cobalt (Co+2) transport out via proton antiport (periplasm) | H+ [extracellular] + Co2+ [extracellular] <=> H+ [cytosol] + Co2+ [cytosol] | several | - | - | -
rxn13746_c: Sulfite Reductase (methylmenaquinone) | Sulfite [extracellular] + 3 methymenaquinol 7 [extracellular] <=> 3 H2O [cytosol] + H2S [cytosol] + 3 methylmenaquinone 7 [cytosol] | several | - | - | -
rxn08009_c: LalaDgluMdapDala (pentapeptide) transport via diffusion (extracellular to periplasm) | L-alanine-D-glutamate-meso-2,6-diaminoheptanedioate-D-alanine [extracellular] <=> L-alanine-D-glutamate-meso-2,6-diaminoheptanedioate-D-alanine [cytosol] | several | - | - | -
rxn08186_c: calcium (Ca+2) transport via diffusion (extracellular to periplasm) | Ca2+ [extracellular] <=> Ca2+ [cytosol] | several | - | - | -
rxn08099_c: D-alanyl-D-alanine (DalaDala) transport via diffusion (extracellular to periplasm) | Ala-Ala [extracellular] <=> Ala-Ala [cytosol] | several | - | - | -
rxn13152_c: Acyl-[acyl-carrier-protein] transporter, mitochondrial | Acetyl-ACP [extracellular] <=> Acetyl-ACP [cytosol] | several | - | - | -
rxn31570_c: Intracellular_FADH2_transport | FADH2 [extracellular] <=> FADH2 [cytosol] | several | - | - | -
rxn31584_c: Light_rxn_1 | 2 NADPH [cytosol] + O2 [cytosol] + 14 H+ [cytosol] => 2 H2O [extracellular] + 2 NADP [cytosol] + 12 H+ [extracellular] | several | - | - | -
rxn08303_c: dAMP transport via diffusion (extracellular to periplasm) | dAMP [extracellular] <=> dAMP [cytosol] | several | - | - | -
rxn09639_c: squalene endoplamic reticular transport | Supraene [extracellular] <=> Supraene [cytosol] | several | - | - | -
rxn13121_c: Transport of dethiobiotin, mitochondrial | Dethiobiotin [extracellular] <=> Dethiobiotin [cytosol] | several | - | - | -
rxn30267_c: Dipeptide transport (ala-leu) | L-ala-L-leu [extracellular] <=> L-ala-L-leu [cytosol] | several | - | - | -
rxn09842_c: fatty acid peroxisomal transport | tetracosanoate [extracellular] <=> tetracosanoate [cytosol] | several | - | - | -
rxn12790_c: catechol transport via diffusion ( periplasm) | Catechol [extracellular] <=> Catechol [cytosol] | several | - | - | -
rxn30281_c: Dipeptide transport (met-ala) | L-met-L-ala [extracellular] <=> L-met-L-ala [cytosol] | several | - | - | -
rxn32282_c: - | Malonyl-CoA [extracellular] <=> Malonyl-CoA [cytosol] | several | - | - | -
rxn29218_c: TRANS-RXN0-478.cp | Selenate [extracellular] + H2O [extracellular] + ATP [cytosol] <=> ADP [cytosol] + Phosphate [cytosol] + H+ [cytosol] + Selenate [cytosol] | several | - | - | -
rxn32377_c: Acyl-[acyl-carrier-protein] transporter | hexadecanoyl-acp [extracellular] <=> hexadecanoyl-acp [cytosol] | several | - | - | -
rxn09190_c: L-Prolinylglycine transport via diffusion (extracellular to periplasm) | L-Prolinylglycine [extracellular] <=> L-Prolinylglycine [cytosol] | several | - | - | -
rxn41398_c: electrogenic potassium:proton antiport | K+ [extracellular] + 2 H+ [extracellular] <=> K+ [cytosol] + 2 H+ [cytosol] | several | - | - | -
rxn09732_c: all-trans-Octaprenyl diphosphate | Farnesylfarnesylgeraniol [extracellular] <=> Farnesylfarnesylgeraniol [cytosol] | several | - | - | -
rxn29220_c: TRANS-RXN0-480.cp | Selenocysteine [extracellular] <=> Selenocysteine [cytosol] | several | - | - | -
rxn09851_c: fatty acid peroxisomal transport via ABC system | Tetradecenoyl-CoA [extracellular] + H2O [extracellular] + ATP [cytosol] <=> Tetradecenoyl-CoA [cytosol] + ADP [cytosol] + Phosphate [cytosol] + H+ [cytosol] | several | - | - | -
rxn13664_c: L-Aspartate Oxidase | Sulfite [extracellular] + 2 Cytochrome c3+ [extracellular] + H2O [extracellular] <=> 2 Cytochrome c2+ [cytosol] + Sulfate [cytosol] + 3 H+ [cytosol] | several | - | - | -
rxn13689_c: cytochrome-c reductase (ubiquinol8: 4 protons translocated) | Ubiquinol-8 [extracellular] + 2 H+ [extracellular] + 2 Cytochrome c3+ [extracellular] <=> Ubiquinone-8 [cytosol] + 4 H+ [cytosol] + 2 Cytochrome c2+ [cytosol] | several | 1.10.2.2 | - | -
rxn08533_c: Fructoselysine transport via proton symport (periplasm) | fructoselysine [extracellular] + H+ [extracellular] <=> H+ [cytosol] + fructoselysine [cytosol] | several | - | - | -
rxn30265_c: Dipeptide transport (ala-his) | L-ala-L-his [extracellular] <=> L-ala-L-his [cytosol] | several | - | - | -
rxn09342_c: UDP-N-acetyl-D-glucosamine transport via diffusion (extracellular to periplasm) | UDP-N-acetylglucosamine [extracellular] <=> UDP-N-acetylglucosamine [cytosol] | several | - | - | -
rxn09836_c: malate/oxaloacetate shuttle | Oxaloacetate [extracellular] + L-Malate [extracellular] <=> Oxaloacetate [cytosol] + L-Malate [cytosol] | several | - | - | -
rxn34518_c: Dicarboxylate/tricarboxylate carrier (oaa:cit) | Oxaloacetate [extracellular] + Citrate [extracellular] <=> Oxaloacetate [cytosol] + Citrate [cytosol] | several | - | - | -
rxn13096_c: Mitochondrial thiamine pyrophosphate carrier 1 | TPP [extracellular] <=> TPP [cytosol] | several | - | - | -
rxn08233_c: Chloride/Proton Antiport | 2 Cl- [extracellular] + H+ [extracellular] <=> H+ [cytosol] + 2 Cl- [cytosol] | several | - | - | -
rxn09716_c: Quinolinate reversible mitochondrial transport | Quinolinate [extracellular] <=> Quinolinate [cytosol] | several | - | - | -
rxn08947_c: manganese transport in via permease (no H+) | Mn2+ [extracellular] <=> Mn2+ [cytosol] | several | - | - | -
rxn33529_c: 5-Methyltetrahydrofolate transport via diffusion | 5-Methyltetrahydrofolate [extracellular] <=> 5-Methyltetrahydrofolate [cytosol] | several | - | - | -
rxn13396_c: sphinganine 1-phosphate endoplasmic reticular transport | Sphinganine 1-phosphate [extracellular] <=> Sphinganine 1-phosphate [cytosol] | several | - | - | -
rxn13290_c: farnesyl diphosphate transport (mitochondrial) | Farnesyldiphosphate [extracellular] <=> Farnesyldiphosphate [cytosol] | several | - | - | -
rxn11317_c: 3Mop Reversible Trasport | 3MOP [extracellular] <=> 3MOP [cytosol] | several | - | - | -
rxn09799_c: 3-methyl-2-oxobutanoate transport, diffusion, mitochondrial | 3-Methyl-2-oxobutanoate [extracellular] <=> 3-Methyl-2-oxobutanoate [cytosol] | several | - | - | -
rxn29628_c: Trans-Rxnavi-26524.Ce.Brachyexp.Cpd0-1133_Cpd0-1133 | H+ [extracellular] + Celloheptaose [extracellular] <=> H+ [cytosol] + Celloheptaose [cytosol] | several | - | - | -
rxn47074_c: Cotransport of L-cysteine and H+ | 2 H+ [extracellular] + 2 L-Cysteine [extracellular] <=> 2 H+ [cytosol] + 2 L-Cysteine [cytosol] | several | - | - | -
rxn18585_c: Nonpolar-Amino-Acid-Transporting Atpase | H2O [extracellular] + ATP [cytosol] + L-Tryptophan [extracellular] => ADP [cytosol] + Phosphate [cytosol] + L-Tryptophan [cytosol] + H+ [cytosol] | several | 3.6.3.22 | - | -
rxn42988_c: Cotransport of L-serine and H+ | 2 L-Serine [extracellular] + 2 H+ [extracellular] <=> 2 L-Serine [cytosol] + 2 H+ [cytosol] | several | - | - | -
rxn05220_c: Trans-Rxnbwi-115362.Ce.Maizeexp.Asn_Asn | L-Asparagine [extracellular] <=> L-Asparagine [cytosol] | several | - | - | -
rxn27379_c: sodium independent glutamine/arginine exchange | L-Arginine [extracellular] + L-Glutamine [extracellular] <=> L-Arginine [cytosol] + L-Glutamine [cytosol] | several | - | - | -
rxn09865_c: aspartate-glutamate peroxisomal shuttle | L-Glutamate [extracellular] + L-Aspartate [extracellular] <=> L-Glutamate [cytosol] + L-Aspartate [cytosol] | several | - | - | -
rxn32502_c: - | L-Glutamate [extracellular] + L-Proline [extracellular] <=> L-Glutamate [cytosol] + L-Proline [cytosol] | several | - | - | -
rxn40745_c: Cotransport of L-phenylalanine and H+ | 2 L-Phenylalanine [extracellular] + 2 H+ [extracellular] <=> 2 L-Phenylalanine [cytosol] + 2 H+ [cytosol] | several | - | - | -
rxn44825_c: Cotransport of L-histidine and H+ | 2 H+ [extracellular] + 2 L-Histidine [extracellular] <=> 2 H+ [cytosol] + 2 L-Histidine [cytosol] | several | - | - | -
rxn42058_c: Cotransport of L-glycine and H+ | 2 Glycine [extracellular] + 2 H+ [extracellular] <=> 2 Glycine [cytosol] + 2 H+ [cytosol] | several | - | - | -
rxn47859_c: Cotransport of L-alanine and H+ | 2 L-Alanine [extracellular] + 2 H+ [extracellular] <=> 2 L-Alanine [cytosol] + 2 H+ [cytosol] | several | - | - | -
rxn46214_c: Cotransport of L-leucine and H+ | 2 H+ [extracellular] + 2 L-Leucine [extracellular] <=> 2 H+ [cytosol] + 2 L-Leucine [cytosol] | several | - | - | -
rxn05151_c: Atp Phosphohydrolase (Polar-Amino-Acid-Importing) | L-Lysine [extracellular] + H2O [extracellular] + ATP [cytosol] => ADP [cytosol] + Phosphate [cytosol] + L-Lysine [cytosol] + H+ [cytosol] | several | 3.6.3.21 | - | -
rxn18579_c: ATP phosphohydrolase (polar-amino-acid-importing) | H2O [extracellular] + ATP [cytosol] + L-Tyrosine [extracellular] => ADP [cytosol] + Phosphate [cytosol] + H+ [cytosol] + L-Tyrosine [cytosol] | several | 3.6.3.21 | - | -
rxn05241_c: L-Isoleucine Transport In Via Sodium Symport | L-Isoleucine [extracellular] + Na+ [extracellular] <=> L-Isoleucine [cytosol] + Na+ [cytosol] | several | - | - | -
rxn05242_c: L-Valine Transport In Via Sodium Symport | L-Valine [extracellular] + Na+ [extracellular] <=> L-Valine [cytosol] + Na+ [cytosol] | several | - | - | -
rxn08617_c: glucose transport via diffusion (extracellular to periplasm) | D-Glucose [extracellular] <=> D-Glucose [cytosol] | several | - | - | -
rxn09307_c: L-threonine transport via diffusion (extracellular to periplasm) | L-Threonine [extracellular] <=> L-Threonine [cytosol] | several | - | - | -
rxn47471_c: Cotransport of L-methionine and H+ | 2 L-Methionine [extracellular] + 2 H+ [extracellular] <=> 2 L-Methionine [cytosol] + 2 H+ [cytosol] | several | - | - | -